Lactobacillus delbrueckii subsp. lactis CRL581 (Tjmoutinho/Lactobacillus): Glycerophospholipid metabolism
Organism: Lactobacillus delbrueckii subsp. lactis CRL581
9 reactions and 10 genes.
The model file names no subsystems; reactions are grouped by the subsystem or pathway that their identifiers have in BiGG, VMH, KEGG or MetaCyc, so a group may be only a fragment of its pathway.

- H2O + Glycerophosphocholine => H+ + Glycerol-3-phosphate + Choline in the cytosol. sn-Glycero-3-phosphocholine glycerophosphohydrolase (EC 3.1.4.2, 3.1.4.46), encoded by 1269760_._3_._peg_._1724 or 1269760_._3_._peg_._1726 or 1269760_._3_._peg_._1727.
- NADP + Glycerol-3-phosphate <=> NADPH + H+ + Glycerone-phosphate in the cytosol. sn-Glycerol-3-phosphate:NADP+ 2-oxidoreductase (EC 1.1.1.94), encoded by (1269760_._3_._peg_._1024 or 1269760_._3_._peg_._756) or (1269760_._3_._peg_._1024 or 1269760_._3_._peg_._756).
- NAD + Glycerol-3-phosphate <=> NADH + H+ + Glycerone-phosphate in the cytosol. sn-Glycerol-3-phosphate:NAD+ 2-oxidoreductase (EC 1.1.1.8, 1.1.1.94), encoded by (1269760_._3_._peg_._1024 or 1269760_._3_._peg_._756) or (1269760_._3_._peg_._1024 or 1269760_._3_._peg_._756).
- Glycerone-phosphate + Acyl-CoA <=> CoA + Acylglycerone phosphate in the cytosol. Acyl-CoA:glycerone-phosphate O-acyltransferase (EC 2.3.1.42), encoded by 1269760_._3_._peg_._1278.
- H2O + Glycerophosphoethanolamine <=> H+ + Glycerol-3-phosphate + Aminoethanol in the cytosol. sn-Glycero-3-phosphoethanolamine glycerophosphohydrolase (EC 3.1.4.2, 3.1.4.46), encoded by 1269760_._3_._peg_._1724 or 1269760_._3_._peg_._1726 or 1269760_._3_._peg_._1727.
- CTP + Glycerol-3-phosphate <=> PPi + CDPglycerol in the cytosol. CTP:sn-glycerol-3-phosphate cytidylyltransferase (EC 2.7.7.39), encoded by 1269760_._3_._peg_._1744.
- Aminoethanol <=> NH3 + Acetaldehyde in the cytosol. ethanolamine ammonia-lyase (acetaldehyde-forming) (EC 4.3.1.7), encoded by 1269760_._3_._peg_._1064.
- ATP + Choline <=> ADP + H+ + Phosphocholine in the cytosol. ATP:choline phosphotransferase (EC 2.7.1.32), encoded by 1269760_._3_._peg_._1422.
- CTP + Phosphoethanolamine <=> PPi + CDPethanolamine in the cytosol. CTP:ethanolamine-phosphate cytidylyltransferase (EC 2.7.7.14), encoded by 1269760_._3_._peg_._1788.

Genes: 1269760_._3_._peg_._1064, 1269760_._3_._peg_._1024, 1269760_._3_._peg_._756, 1269760_._3_._peg_._1724, 1269760_._3_._peg_._1726, 1269760_._3_._peg_._1727, 1269760_._3_._peg_._1788, 1269760_._3_._peg_._1422, 1269760_._3_._peg_._1278, 1269760_._3_._peg_._1744